One subsystem of Path2Models BMID000000140292, a genome-scale metabolic model of Monodelphis domestica: 22 reactions and 34 genes.
The model assigns no subsystems; reactions are grouped by the KEGG pathway of their KEGG reaction, so a group may be only a fragment of its pathway. Arrows are two-way because the pipeline did not curate directions.

1. Butanoyl-CoA:oxygen 2-oxidoreductase, EC 1.3.3.6, 1.3.8.1, 1.3.8.7, 1.3.99.-, 1.3.99.2, 1.3.99.3
   H(+) + crotonoyl-CoA(4-) + FADH2 ⇌ H(+) + butanoyl-CoA + FAD  (intracellular)
   Genes: ACADSB or ACADS or ACADM or ACOX3 or ACOX1

2. Butanoyl-CoA:(acceptor) 2,3-oxidoreductase, EC 1.3.1.44, 1.3.8.1, 1.3.99.2
   H(+) + NADH(2-) + crotonoyl-CoA(4-) ⇌ butanoyl-CoA + NAD(+)  (intracellular)
   Genes: ACADS or ACOX3 or ACOX1 or ACADSB or ACADM

3. Butanoate:CoA ligase (AMP-forming), EC 6.2.1.2, 6.2.1.30
   diphosphate(3-) + AMP + butanoyl-CoA ⇌ CoA + ATP + butyrate  (intracellular)
   Genes: LOC100026263 or LOC100026277 or ACSM3 or LOC100619197

4. Butanoyl-CoA:acetate CoA-transferase, EC 2.8.3.8
   acetyl-CoA(4-) + butyrate ⇌ butanoyl-CoA + acetate  (intracellular)
   Genes: LOC100026263 or LOC100026277 or ACSM3 or LOC100619197

5. (S)-3-Hydroxybutanoyl-CoA:NAD+ oxidoreductase, EC 1.1.1.157, 1.1.1.211, 1.1.1.35
   H(+) + NADH(2-) + acetoacetyl-CoA(4-) ⇌ (S)-3-hydroxybutanoyl-CoA(4-) + NAD(+)  (intracellular)
   Genes: HADH

6. (S)-3-Hydroxybutanoyl-CoA hydro-lyase, EC 4.2.1.-, 4.2.1.116, 4.2.1.17, 4.2.1.55
   H2O + crotonoyl-CoA(4-) ⇌ (S)-3-hydroxybutanoyl-CoA(4-)  (intracellular)
   Genes: ECHS1 or HADHA

7. (S)-3-Hydroxybutanoyl-CoA:NADP+ oxidoreductase, EC 1.1.1.157, 1.1.1.35
   H(+) + acetoacetyl-CoA(4-) + NADPH ⇌ (S)-3-hydroxybutanoyl-CoA(4-) + NADP(+)  (intracellular)
   Genes: HADH

8. Succinate-semialdehyde:NADP+ oxidoreductase, EC 1.2.1.16, 1.2.1.79
   2 H(+) + succinate(2-) + NADPH ⇌ 4-oxobutanoate + H2O + NADP(+)  (intracellular)
   Genes: ALDH5A1

9. Succinate-semialdehyde:NAD+ oxidoreductase, EC 1.2.1.16, 1.2.1.24
   2 H(+) + NADH(2-) + succinate(2-) ⇌ 4-oxobutanoate + H2O + NAD(+)  (intracellular)
   Genes: ALDH5A1

10. (R)-3-Hydroxybutanoate:NAD+ oxidoreductase, EC 1.1.1.30
   (R)-3-hydroxybutanoate + NAD(+) ⇌ H(+) + NADH(2-) + acetoacetate  (intracellular)
   Genes: BDH2 or BDH1

11. (S)-3-hydroxy-3-methylglutaryl-CoA acetoacetate-lyase (acetyl-CoA-forming), EC 4.1.3.4
   acetoacetate + acetyl-CoA(4-) ⇌ (3S)-3-hydroxy-3-methylglutaryl-CoA(5-)  (intracellular)
   Genes: HMGCL

12. acetyl-CoA:acetoacetyl-CoA C-acetyltransferase (thioester-hydrolysing, carboxymethyl-forming), EC 2.3.3.10, 4.1.3.5
   H(+) + CoA + (3S)-3-hydroxy-3-methylglutaryl-CoA(5-) ⇌ acetoacetyl-CoA(4-) + H2O + acetyl-CoA(4-)  (intracellular)
   Genes: HMGCS1

13. Acetyl-CoA:acetyl-CoA C-acetyltransferase, EC 2.3.1.16, 2.3.1.9
   CoA + acetoacetyl-CoA(4-) ⇌ 2 acetyl-CoA(4-)  (intracellular)
   Genes: ACAT1 or ACAT2

14. Acetyl-CoA:formate C-acetyltransferase, EC 1.97.1.4, 2.3.1.54
   CoA + pyruvate ⇌ acetyl-CoA(4-) + formate  (intracellular)
   Genes: DLD or PDHA1 or PDHB or PDHX or DLAT

15. pyruvate:ferredoxin 2-oxidoreductase (CoA-acetylating), EC 1.2.7.-, 1.2.7.1
   H(+) + CO(2) + reduced ferredoxin + acetyl-CoA(4-) ⇌ CoA + oxidized ferredoxin + pyruvate  (intracellular)
   Genes: DLD or PDHA1 or PDHB or PDHX or DLAT

16. 4-aminobutyrate transaminase (pyruvate dependent), EC 2.6.1.-, 2.6.1.96
   4-oxobutanoate + L-alanine zwitterion ⇌ 4-aminobutanoate + pyruvate  (intracellular)
   Genes: ABAT

17. 4-aminobutanoate:2-oxoglutarate aminotransferase, EC 2.6.1.19
   4-oxobutanoate + L-glutamate ⇌ 4-aminobutanoate + 2-oxoglutarate  (intracellular)
   Genes: ABAT

18. L-glutamate 1-carboxy-lyase (4-aminobutanoate-forming), EC 4.1.1.15, 4.1.1.19
   H(+) + L-glutamate ⇌ CO(2) + 4-aminobutanoate  (intracellular)
   Genes: GAD1 or LOC100024319

19. 2-Hydroxyglutarate:(acceptor) 2-oxidoreductase, EC 1.1.99.2
   H(+) + 2-hydroxyglutarate(2-) + FAD ⇌ H(+) + 2-oxoglutarate + FADH2  (intracellular)
   Genes: L2HGDH

20. succinyl-CoA:acetoacetate CoA-transferase, EC 2.8.3.5
   acetoacetate + succinyl-CoA(5-) ⇌ acetoacetyl-CoA(4-) + succinate(2-)  (intracellular)
   Genes: OXCT1

21. Acetoacetate:CoA ligase (AMP-forming), EC 6.2.1.16
   diphosphate(3-) + acetoacetyl-CoA(4-) + AMP ⇌ CoA + acetoacetate + ATP  (intracellular)
   Genes: AACS

22. Succinate:ubiquinone oxidoreductase, EC 1.3.5.1
   succinate(2-) + Ubiquinone ⇌ Ubiquinol + fumarate(2-)  (intracellular)
   Genes: SDHD or SDHC or SDHB or SDHA

Genes: SDHD, SDHC, SDHB, SDHA, ACADSB, ACADS, ACADM, ACOX3, ACOX1, HADH, ECHS1, HADHA, ACAT1, ACAT2, HMGCS1, HMGCL, BDH2, BDH1, OXCT1, ALDH5A1, ABAT, GAD1, LOC100024319, AACS, LOC100026263, LOC100026277, ACSM3, LOC100619197, L2HGDH, DLD, PDHA1, PDHB, PDHX, DLAT

Subsystem: Butanoate metabolism